One subsystem of Citrobacter_portucalensis_Metacyc (JunGeng/Microbiota-D3), a genome-scale metabolic model of Citrobacter portucalensis: 21 reactions and 6 genes.

reaction | equation | compartment | EC | gene rule | PMID
(R)3-hydroxydecenoyl-[acp]-[acyl-carrier protein]hydro-lyase (trans-Delta2-decenoyl-[acyl-carrier-protein]-forming);(R)-3-hydroxydecanoyl-[acp] dehydratase;(3R)-3-hydroxydecanoyl-[acyl-carrier protein] dehydratase;3-hydroxydecanoyl-[acp] dehydrase;(3R)-3-hydroxydecanoyl-[acp] dehydratase;3-hydroxydecanoyl-[acyl-carrier-protein] dehydratase | (R)-3-Hydroxydecanoyl-[acyl-carrier protein] => O-(S-2E-decenoylpantetheine-4'-phosphoryl)-L-serine residue + H2O | system | 2.3.1.86, 2.3.1.85, 4.2.1.59 | fabZ [WP_003018528.1] or fabA [WP_003035875.1] | -
decanoyl-[acp] reductase;decanoyl-[acyl-carrier-protein] reductase | NADH + H+ + O-(S-2E-decenoylpantetheine-4'-phosphoryl)-L-serine residue => Decanoyl-ACP + NAD+ | system | 1.3.1.9 | WP_079934108.1 | -
3-oxo-dodecanoyl-[acp] synthase;beta-ketododecanoyl-[acp] synthase;decanoyl-[acp]:malonyl-[acyl-carrier protein] C-acyltransferase (decarboxylating) | Decanoyl-ACP + Malonyl-acyl-carrierprotein- + H+ => 3-oxododecanoyl-acp + Acyl carrier protein + CO2 | system | 2.3.1.179, 2.3.1.41 | WP_046670107.1 | -
(3R)-3-hydroxymyristoyl-[acyl-carrier protein] dehydratase;(R)-3-hydroxymyristoyl-[acp] dehydratase;(R)3-hydroxymyristoyl-[acp]-[acyl-carrier protein]hydro-lyase (trans-tetradeca-2-enoyl-[acyl-carrier-protein]-forming) | HMA => (2E)-Tetradecenoyl-[acp] + H2O | system | 2.3.1.86, 2.3.1.85, 4.2.1.59 | fabZ [WP_003018528.1] | -
myristoyl-[acyl-carrier-protein] reductase;myristoyl-[acp] reductase | NADH + H+ + (2E)-Tetradecenoyl-[acp] => Myristoyl-ACP + NAD+ | system | 1.3.1.9 | WP_079934108.1 | -
myristoyl-[acyl-carrier protein]:malonyl-[acyl-carrier protein] C-acyltransferase (decarboxylating);beta-ketopalmityl-[acp] synthase;3-oxo-palmitoyl-[acp] synthase | Malonyl-acyl-carrierprotein- + Myristoyl-ACP + H+ => 3-oxohexadecanoyl-acp + Acyl carrier protein + CO2 | system | 2.3.1.179, 2.3.1.41 | WP_046670107.1 | -
acetoacetyl-[acp] reductase;acetoacyl-[acp] reductase;acetoacetyl-[acyl-carrier-protein]:NADPH+ oxidoreductase;acetoacetyl-[acyl-carrier protein] reductase;3-oxoacyl-[acyl-carrier-protein] reductase | Acetoacetyl-ACP + NADPH + H+ => Beta-3-hydroxybutyryl-ACPs + NADP+ | system | 2.3.1.86, 2.3.1.85, 1.1.1.100 | fabG [WP_003036255.1] | -
3-hydroxyacyl-ACP dehydratase, mitochondrial;(3R)-3-hydroxybutanoyl-[acyl-carrier-protein] dehydrase;(R)-3-hydroxybutanoyl-[acyl-carrier protein] hydro-lyase;(R)-3-hydroxybutanoyl-[acp] dehydratase;(3R)-3-hydroxybutanoyl-[acyl-carrier protein] dehydratase | Beta-3-hydroxybutyryl-ACPs => Crotonyl-ACPs + H2O | system | 2.3.1.86, 2.3.1.85, 4.2.1.59 | fabZ [WP_003018528.1] | -
crotonyl-[acyl-carrier-protein] reductase (NADH);crotonyl-[acp] reductase | Crotonyl-ACPs + NADH + H+ => Butyryl-ACP + NAD+ | system | 1.3.1.9 | fabV [WP_008787067.1] or WP_079934108.1 | -
butyryl-[acp]:malonyl-[acyl-carrier protein] C-acyltransferase (decarboxylating);3-oxo-hexanoyl-[acp] synthase;3-oxoacyl-[acyl-carrier-protein] synthase;beta-ketohexanoyl-[acp] synthase | Butyryl-ACP + Malonyl-acyl-carrierprotein- + H+ => 3-Oxohexanoyl-[acp] + Acyl carrier protein + CO2 | system | 2.3.1.179, 2.3.1.41 | WP_046670107.1 | -
(R)3-hydroxyoctanoyl-[acp]-[acyl-carrier protein]hydro-lyase (trans-oct-2-enoyl-[acyl-carrier-protein]-forming);(3R)-3-hydroxyoctanoyl-[acyl-carrier protein] dehydratase;(R)-3-hydroxyoctanoyl-[acp]dehydratase;3-hydroxyoctanoyl-[acp] dehydratase;3-hydroxyoctanoyl-[acyl-carrier-protein] dehydratase | 3-Hydroxy-octanoyl-ACPs => (2E)-Octenoyl-[acp] + H2O | system | 2.3.1.86, 2.3.1.85, 4.2.1.59 | fabZ [WP_003018528.1] | -
octanoyl-[acp] reductase;octanoyl-[acyl-carrier-protein] reductase | (2E)-Octenoyl-[acp] + NADH + H+ => NAD+ + Octanoyl-ACP | system | 1.3.1.9 | WP_079934108.1 | -
beta-ketodecanoyl-[acp] synthase;octanoyl-[acp]:malonyl-[acyl-carrier protein] C-acyltransferase (decarboxylating);3-oxodecanoyl-[acp] synthase | Malonyl-acyl-carrierprotein- + Octanoyl-ACP + H+ => 3-oxodecanoyl-acp + Acyl carrier protein + CO2 | system | 2.3.1.179, 2.3.1.41 | WP_046670107.1 | -
(R)-3-hydroxyhexanoyl-[acp] dehydratase;(3R)-3-hydroxyhexanoyl-[acyl-carrier protein] dehydratase;(R)3-hydroxyhexanoyl-[acp]-[acyl-carrier protein]hydro-lyase (trans-hex-2-enoyl-[acyl-carrier-protein]-forming) | D-3-Hydroxyhexanoyl-[acp] => (2E)-Hexenoyl-[acp] + H2O | system | 2.3.1.86, 2.3.1.85, 4.2.1.59 | fabZ [WP_003018528.1] | -
hexanoyl-[acyl-carrier-protein] reductase;hexanoyl-[acp] reductase | (2E)-Hexenoyl-[acp] + NADH + H+ => Hexanoyl-ACP + NAD+ | system | 1.3.1.9 | WP_079934108.1 | -
beta-ketooctanoyl-[acp] synthase;hexanoyl-[acp]:malonyl-[acyl-carrier protein] C-acyltransferase (decarboxylating);3-oxo-octanoyl-[acp] synthase | Hexanoyl-ACP + Malonyl-acyl-carrierprotein- + H+ => 3-oxooctanoyl-acp + Acyl carrier protein + CO2 | system | 2.3.1.179, 2.3.1.41 | WP_046670107.1 | -
(3R)-3-hydroxydodecanoyl dehydratase;(R)-3-hydroxydodecanoyl-[acp] dehydratase;(3R)-3-hydroxydodecanoyl-[acyl-carrier protein] dehydratase;(R)3-hydroxydodecanoyl-[acp]-[acyl-carrier protein]hydro-lyase (trans-dodeca-2-enoyl-[acyl-carrier-protein]-forming) | D-3-Hydroxydodecanoyl-[acp] => (2E)-Dodecenoyl-[acp] + H2O | system | 2.3.1.86, 2.3.1.85, 4.2.1.59 | fabZ [WP_003018528.1] | -
dodecanoyl-[acp] reductase;dodecanoyl-[acyl-carrier-protein] reductase;dodeconyl-[acp] reductase | (2E)-Dodecenoyl-[acp] + NADH + H+ => Dodecanoyl-ACP + NAD+ | system | 1.3.1.9 | WP_079934108.1 | -
3-oxo-meristoyl-[acp] synthase;a dodecanoyl-[acp]:malonyl-[acyl-carrier protein] C-acyltransferase (decarboxylating);beta-ketomeristoyl-[acp] synthase | Dodecanoyl-ACP + Malonyl-acyl-carrierprotein- + H+ => 3-oxotetradecanoyl-acp + Acyl carrier protein + CO2 | system | 2.3.1.179, 2.3.1.41, 2.3.1.85, 2.3.1.86 | WP_046670107.1 | -
(R)-3-hydroxypalmitoyl-ACP dehydratase;3-hydroxypalmitoyl-[acp] dehydratase;(3R)-3-hydroxypalmitoyl-[acyl-carrier protein] dehydratase | O-(S-3R-hydroxyhexadecanoylpantetheine-4'-phosphoryl)-L-serine residue => (2E)-Hexadecenoyl-[acp] + H2O | system | 2.3.1.86, 2.3.1.85, 4.2.1.59 | fabZ [WP_003018528.1] | 4881058
palmitoyl-[acp] reductase;palmitoyl-[acyl-carrier-protein] reductase | (2E)-Hexadecenoyl-[acp] + NADH + H+ => NAD+ + Palmitoyl-ACP | system | 1.3.1.9 | WP_079934108.1 | -

Genes: WP_079934108.1, fabZ, fabA, WP_046670107.1, fabV, fabG

Subsystem: palmitate biosynthesis II (bacteria and plants)